Lactobacillus parabuchneri strain FAM23164 (Tjmoutinho/Lactobacillus): Geraniol degradation
Organism: Lentilactobacillus parabuchneri
4 reactions and 4 genes.
The model file names no subsystems; reactions are grouped by the subsystem or pathway that their identifiers have in BiGG, VMH, KEGG or MetaCyc, so a group may be only a fragment of its pathway.

1. rxn07875 (rxn07875_c), EC 1.2.1.-, 1.2.1.86
   H2O + NAD + Geranial <-> NADH + 2 H+ + Geranic acid  (cytosol)
   Genes: 152331_._30_._peg_._1388

2. rxn07876 (rxn07876_c), EC 1.2.1.-
   H2O + NAD + (R)-(+)-Citronellal <-> NADH + 2 H+ + Citronellate  (cytosol)
   Genes: 152331_._30_._peg_._1388

3. rxn07885 (rxn07885_c), EC 1.2.1.-
   H2O + NAD + (S)-(-)-Citronellal <-> NADH + 2 H+ + Citronellate  (cytosol)
   Genes: 152331_._30_._peg_._1388

4. 3-hydroxy-5-methylhex-4-enoyl-CoA:NAD+ oxidoreductase (rxn07883_c), EC 1.1.1.35
   NAD + 3-Hydroxy-5-methylhex-4-enoyl-CoA <-> NADH + H+ + 5-Methyl-3-oxo-4-hexenoyl-CoA  (cytosol)
   Genes: 152331_._30_._peg_._1059 or 152331_._30_._peg_._1866 or 152331_._30_._peg_._946

Genes: 152331_._30_._peg_._1388, 152331_._30_._peg_._1059, 152331_._30_._peg_._1866, 152331_._30_._peg_._946